A KEGG organism pathway
Organism: Devosia sp. MC521 (Prokaryotes > Bacteria > Alphaproteobacteria > Devosia)
Derived from the reference map by orthology, which does not show that the pathway is active here.

[Genes]
- H4N61_06780: TolC family outer membrane protein [K12340]
- secD (H4N61_06880): protein translocase subunit SecD [K12257]
- secE (H4N61_10370): preprotein translocase subunit SecE [K03073]
- secG (H4N61_07925): preprotein translocase subunit SecG [K03075]
- secY (H4N61_10200): preprotein translocase subunit SecY [K03076]
- yajC (H4N61_06875): preprotein translocase subunit YajC [K03210]
- yidC (H4N61_13825): membrane protein insertase YidC [K03217]
- secA (H4N61_15585): preprotein translocase subunit SecA [K03070; EC 7.4.2.8]
- ftsY (H4N61_17130): signal recognition particle-docking protein FtsY [K03110]
- secB (H4N61_17300): protein-export chaperone SecB [K03071]
- ffh (H4N61_17155): signal recognition particle protein [K03106; EC 3.6.5.4]
- H4N61_06840: twin-arginine translocase TatA/TatE family subunit [K03116]
- tatC (H4N61_06850): twin-arginine translocase subunit TatC [K03118]

Name of this pathway: Bacterial secretion system - Devosia sp. MC521
KEGG pathway devo03070
Class: Environmental Information Processing > Membrane transport
